One subsystem of 382_genome (pavan-kumar-s/community_modelling), a genome-scale metabolic model of an organism or community that the file does not name: 3 reactions and 2 genes.

1. L-arogenate hydro-lyase (decarboxylating; L-phenylalanine-forming), EC 4.2.1.51
   H+ + Pretyrosine => H2O + CO2 + L-Phenylalanine  (cytosol)
   Genes: NODE_1_1252511_1253668

2. Chorismate pyruvatemutase, EC 5.4.99.5
   Chorismate => Prephenate  (cytosol)
   Genes: NODE_1_1254835_1253717 or NODE_1_1252511_1253668

3. prephenate hydro-lyase (decarboxylating; phenylpyruvate-forming), EC 4.2.1.51
   H+ + Prephenate => H2O + CO2 + Phenylpyruvate  (cytosol)
   Genes: NODE_1_1252511_1253668

Subsystem: L-phenylalanine biosynthesis II